One subsystem of UTI89 (PaulineGHG/aucomana), a genome-scale metabolic model of an organism or community that the file does not name: 10 reactions and 8 genes.

- 1-(5-phospho-β-D-ribosyl)-ATP + diphosphate <=> ATP + 5-phospho-α-D-ribose 1-diphosphate in the cytosol. ATP phosphoribosyltransferase, encoded by UTI89_C2292.
- L-histidinol phosphate + 2-oxoglutarate <=> 3-(imidazol-4-yl)-2-oxopropyl phosphate + L-glutamate in the cytosol. histidinol-phosphate aminotransferase, encoded by UTI89_C2294.
- L-histidinol phosphate + H2O => histidinol + phosphate in the cytosol. histidine biosynthesis bifunctional protein hisB, encoded by UTI89_C2295.
- histidinol + NAD+ <=> H+ + histidinal + NADH in the cytosol. histidinol dehydrogenase, encoded by UTI89_C2293.
- histidinal + H2O + NAD+ => 2 H+ + L-histidine + NADH in the cytosol. histidinol dehydrogenase, encoded by UTI89_C2293.
- 1-(5-phospho-β-D-ribosyl)-ATP + H2O => 1-(5-phospho-β-D-ribosyl)-AMP + diphosphate + H+ in the cytosol. Phosphoribosyl-ATP pyrophosphohydrolase, encoded by UTI89_C2299.
- 1-(5-phospho-β-D-ribosyl)-AMP + H2O => 1-(5-phospho-β-D-ribosyl)-5-[(5-phosphoribosylamino)methylideneamino]imidazole-4-carboxamide in the cytosol. histidine biosynthesis bifunctional protein hisIE, encoded by UTI89_C2299.
- 1-(5-phospho-β-D-ribosyl)-5-[(5-phosphoribosylamino)methylideneamino]imidazole-4-carboxamide => phosphoribulosylformimino-AICAR-phosphate in the cytosol. 1-(5-phosphoribosyl)-5-[(5- phosphoribosylamino)methylideneamino] imidazole-4-carboxamide isomerase, encoded by UTI89_C2297.
- phosphoribulosylformimino-AICAR-phosphate + L-glutamine => H+ + L-glutamate + D-erythro-1-(imidazol-4-yl)-glycerol 3-phosphate + 5-amino-1-(5-phospho-D-ribosyl)imidazole-4-carboxamide in the cytosol. imidazole glycerol phosphate synthase holoenzyme, encoded by (UTI89_C2296) or (UTI89_C2298).
- D-erythro-1-(imidazol-4-yl)-glycerol 3-phosphate => H2O + 3-(imidazol-4-yl)-2-oxopropyl phosphate in the cytosol. D-erythro-1-(Imidazol-4-yl)glycerol 3-phosphate hydro-lyase, encoded by UTI89_C2295.

Genes: UTI89_C2292, UTI89_C2296, UTI89_C2298, UTI89_C2293, UTI89_C2294, UTI89_C2299, UTI89_C2295, UTI89_C2297

Subsystem: L-histidine biosynthesis